bin11_IDBA_re-assembly_contigs.fa_assembly.RAST.mdl (vicru93/Community-scale-metabolic-modelling-in-AD): Ubiquinone and other terpenoid-quinone biosynthesis
Organism: an organism or community that the file does not name
4 reactions and 15 genes.
The model file names no subsystems; reactions are grouped by the subsystem or pathway that their identifiers have in BiGG, VMH, KEGG or MetaCyc, so a group may be only a fragment of its pathway.

reaction | equation | compartment | EC | gene rule | PMID
rxn03397_c0 | S-Adenosyl-L-methionine + 2-Octaprenyl-6-methoxy-1,4-benzoquinone → S-Adenosyl-homocysteine + H+ + 2-Octaprenyl-3-methyl-6-methoxy-1,4-benzoquinone | cytosol | 2.1.1.201 | bin11_IDBA_re-assembly_contigs.fa_assembly.RAST.CDS.2705_mRNA and bin11_IDBA_re-assembly_contigs.fa_assembly.RAST.CDS.2705 | -
L-Tyrosine:2-oxoglutarate aminotransferase | 2-Oxoglutarate + L-Tyrosine ⇌ L-Glutamate + p-hydroxyphenylpyruvate | cytosol | 2.6.1.1, 2.6.1.5, 2.6.1.57, 2.6.1.9 | (bin11_IDBA_re-assembly_contigs.fa_assembly.RAST.CDS.289 and bin11_IDBA_re-assembly_contigs.fa_assembly.RAST.CDS.1422_mRNA and bin11_IDBA_re-assembly_contigs.fa_assembly.RAST.CDS.2831 and bin11_IDBA_re-assembly_contigs.fa_assembly.RAST.CDS.1716 and bin11_IDBA_re-assembly_contigs.fa_assembly.RAST.CDS.1716_mRNA and bin11_IDBA_re-assembly_contigs.fa_assembly.RAST.CDS.2831_mRNA and bin11_IDBA_re-assembly_contigs.fa_assembly.RAST.CDS.2078 and bin11_IDBA_re-assembly_contigs.fa_assembly.RAST.CDS.1422 and bin11_IDBA_re-assembly_contigs.fa_assembly.RAST.CDS.2078_mRNA) or bin11_IDBA_re-assembly_contigs.fa_assembly.RAST.CDS.289 or (bin11_IDBA_re-assembly_contigs.fa_assembly.RAST.CDS.389 and bin11_IDBA_re-assembly_contigs.fa_assembly.RAST.CDS.389_mRNA) | -
1,4-dihydroxy-2-naphthoyl-CoA hydrolase | H2O + 1,4-Dihydroxy-2-naphthoyl-CoA → CoA + H+ + 1-4-Dihydroxy-2-naphthoate | cytosol | 3.1.2.28 | bin11_IDBA_re-assembly_contigs.fa_assembly.RAST.CDS.2733_mRNA and bin11_IDBA_re-assembly_contigs.fa_assembly.RAST.CDS.2733 | -
rxn04674 | S-Adenosyl-L-methionine + Demethylphylloquinone → S-Adenosyl-homocysteine + H+ + Vitamin K1 | cytosol | 2.1.1.163 | bin11_IDBA_re-assembly_contigs.fa_assembly.RAST.CDS.2705_mRNA and bin11_IDBA_re-assembly_contigs.fa_assembly.RAST.CDS.2705 | -